Phosphatidylcholine Biosynthesis PC(14:1(9Z)/18:3(9Z,12Z,15Z)) (SMP0014255, PW015126)

Organism: Homo sapiens
Category: Metabolite Pathway / Metabolic

Summary:
Phosphatidylcholines (PC) are a class of phospholipids that incorporate a phosphocholine headgroup into a diacylglycerol backbone. They are the most abundant phospholipid in eukaryotic cell membranes and has both structural and signalling roles. In eukaryotes, there exist two phosphatidylcholine biosynthesis pathways: the Kennedy pathway and the methylation pathway. The Kennedy pathway begins with the direct phosphorylation of free choline into phosphocholine followed by conversion into CDP-choline and subsequently phosphatidylcholine. It is the major synthesis route in animals. The methylation pathway involves the 3 successive methylations of phosphatidylethanolamine to form phosphatidylcholine. The first reaction of the Kennedy pathway involves the cytosol-localized enzyme choline/ethanolamine kinase catalyzing the conversion of choline into phosphocholine. Second, choline-phosphate cytidylyltransferase, localized to the endoplasmic reticulum membrane, catalyzes the conversion of phosphocholine to CDP-choline. Last, choline/ethanolaminephosphotransferase catalyzes phosphatidylcholine biosynthesis from CDP-choline. It requires either magnesium or manganese ions as cofactors. A parallel Kennedy pathway forms phosphatidylethanolamine from ethanolamine - the only difference being a different enzyme, ethanolamine-phosphate cytidylyltransferase, catalyzing the second step. Phosphatidylethanolamine is also synthesized from phosphatidylserine in the mitochondrial membrane by phosphatidylserine decarboxylase. Phosphatidylethanolamine funnels into the methylation pathway in which phosphatidylethanolamine N-methyltransferase (PEMT) then catalyzes three sequential N-methylation steps to convert phosphatidylethanolamine to phosphatidylcholine. PEMT uses S-adenosyl-L-methionine as a methyl donor.

Proteins:
Phosphatidylethanolamine N-methyltransferase (PEMT, Q9UBM1); Phosphatidylserine decarboxylase proenzyme (PISD, Q9UG56); Ethanolamine-phosphate cytidylyltransferase (PCYT2, Q99447); Choline/ethanolaminephosphotransferase 1 (CEPT1, Q9Y6K0); Choline kinase alpha (CHKA, P35790); Choline-phosphate cytidylyltransferase A (PCYT1A, P49585)

Metabolites:
Adenosine diphosphate; Adenosine triphosphate; CDP-Choline; CDP-Ethanolamine; Carbon dioxide; Choline; Cytidine monophosphate; Cytidine triphosphate; DG(14:1(9Z)/18:3(9Z,12Z,15Z)/0:0); Ethanolamine; Hydrogen Ion; O-Phosphoethanolamine; PC(14:1(9Z)/18:3(9Z,12Z,15Z)); PE(14:1(9Z)/18:3(9Z,12Z,15Z)); PE-NMe(14:1(9Z)/18:3(9Z,12Z,15Z)); PE-NMe2(14:1(9Z)/18:3(9Z,12Z,15Z)); PS(14:1(9Z)/18:3(9Z,12Z,15Z)); Phosphorylcholine; Pyrophosphate; S-Adenosylhomocysteine; S-Adenosylmethionine

Steps:
1. Ethanolamine + Adenosine triphosphate => Adenosine diphosphate + Hydrogen Ion + O-Phosphoethanolamine; catalysed by Choline kinase alpha (CHKA); EC 2.7.1.82
2. Cytidine triphosphate + O-Phosphoethanolamine => CDP-Ethanolamine + Pyrophosphate; catalysed by Ethanolamine-phosphate cytidylyltransferase (PCYT2); EC 2.7.7.14
3. CDP-Ethanolamine + DG(14:1(9Z)/18:3(9Z,12Z,15Z)/0:0) => Cytidine monophosphate + PE(14:1(9Z)/18:3(9Z,12Z,15Z)); catalysed by Choline/ethanolaminephosphotransferase 1 (CEPT1)
4. S-Adenosylmethionine + PE(14:1(9Z)/18:3(9Z,12Z,15Z)) => S-Adenosylhomocysteine + PE-NMe(14:1(9Z)/18:3(9Z,12Z,15Z)); catalysed by Phosphatidylethanolamine N-methyltransferase (PEMT)
5. PE-NMe(14:1(9Z)/18:3(9Z,12Z,15Z)) + S-Adenosylmethionine => S-Adenosylhomocysteine + PE-NMe2(14:1(9Z)/18:3(9Z,12Z,15Z)); catalysed by Phosphatidylethanolamine N-methyltransferase (PEMT); EC 2.1.1.71
6. S-Adenosylmethionine + PE-NMe2(14:1(9Z)/18:3(9Z,12Z,15Z)) => S-Adenosylhomocysteine + PC(14:1(9Z)/18:3(9Z,12Z,15Z)); catalysed by Phosphatidylethanolamine N-methyltransferase (PEMT); EC 2.1.1.71
7. Choline + Adenosine triphosphate => Adenosine diphosphate + Phosphorylcholine; catalysed by Choline kinase alpha (CHKA)
8. Cytidine triphosphate + Phosphorylcholine => CDP-Choline + Pyrophosphate; catalysed by Choline-phosphate cytidylyltransferase A (PCYT1A); EC 2.7.7.15
9. DG(14:1(9Z)/18:3(9Z,12Z,15Z)/0:0) + CDP-Choline => Cytidine monophosphate + Hydrogen Ion + PC(14:1(9Z)/18:3(9Z,12Z,15Z)); catalysed by Choline/ethanolaminephosphotransferase 1 (CEPT1)
10. PS(14:1(9Z)/18:3(9Z,12Z,15Z)) => Carbon dioxide + PE(14:1(9Z)/18:3(9Z,12Z,15Z)); catalysed by Phosphatidylserine decarboxylase proenzyme (PISD)

References:
PMID 19915674, PMID 22791820, PMID 10893425, PMID 24387990, PMID 24387991, PMID 7918629, PMID 9083101, PMID 14702039